One subsystem of 239935.0 (lanl/friendlyNets), a genome-scale metabolic model of Akkermansia muciniphila: 9 reactions and 6 genes.
The model file names no subsystems; reactions are grouped by the subsystem or pathway that their identifiers have in BiGG, VMH, KEGG or MetaCyc, so a group may be only a fragment of its pathway.

1. 1-Deoxy-D-xylulose-5-phosphate pyruvate-lyase (carboxylating), EC 2.2.1.7
   Pyruvate + H+ + Glyceraldehyde3-phosphate -> CO2 + 1-deoxy-D-xylulose5-phosphate  (cytosol)
   Genes: WP_257227751.1

2. Thiamin hydrolase, EC 3.5.99.2
   H2O + Thiamin -> H+ + Toxopyrimidine + 4-Methyl-5--2-hydroxyethyl-thiazole  (cytosol)

3. ATP:4-amino-5-hydroxymethyl-2-methylpyrimidine 5-phosphotransferase, EC 2.7.1.49
   Toxopyrimidine + ATP -> 4-Amino-5-phosphomethyl-2-methylpyrimidine + ADP + H+  (cytosol)
   Genes: WP_042447508.1

4. ATP:4-amino-2-methyl-5-phosphomethylpyrimidine phosphotransferase, EC 2.7.4.7
   ATP + H+ + 4-Amino-5-phosphomethyl-2-methylpyrimidine -> ADP + 4-Amino-2-methyl-5-diphosphomethylpyrimidine  (cytosol)
   Genes: WP_042447508.1

5. 2-methyl-4-amino-5-hydroxymethylpyrimidine-diphosphate:4-methyl-5-(2-phosphoethyl)-thiazole 2-methyl-4-aminopyridine-5-methenyltransferase, EC 2.5.1.3
   4-Methyl-5--2-phosphoethyl-thiazole + 4-Amino-2-methyl-5-diphosphomethylpyrimidine -> Thiamine phosphate + PPi  (cytosol)
   Genes: thiE or WP_102741585.1

6. ATP:thiamin-phosphate phosphotransferase, EC 2.7.4.16
   ATP + H+ + Thiamine phosphate -> ADP + TPP  (cytosol)
   Genes: WP_215841151.1

7. thiamine-phosphate diphosphorylase, EC 2.5.1.3
   2-(2-Carboxy-4-methylthiazol-5-yl)ethyl phosphate + 2 H+ + 4-Amino-2-methyl-5-diphosphomethylpyrimidine -> CO2 + PPi + Thiamine phosphate  (cytosol)
   Genes: thiE or WP_102741585.1

8. rxn02485
   Toxopyrimidine -> AIR  (cytosol)

9. ATP:4-methyl-5-(2-hydroxyethyl)-thiazole 2-phosphotransferase, EC 2.7.1.50
   4-Methyl-5--2-hydroxyethyl-thiazole + ATP -> ADP + H+ + 4-Methyl-5--2-phosphoethyl-thiazole  (cytosol)
   Genes: WP_102748662.1

Subsystem: Thiamine metabolism